glycolysis in Arabidopsis thaliana
Subsystem of Arnold2014_WT_Cntl_Loopless (HAHerrmann/FluxSamplingCol0Fum2), a genome-scale metabolic model of Arabidopsis thaliana. It holds 8 reactions and 28 genes.

- NADP+ + Glyceraldehyde 3-phosphate + H2O, water → NADPH + 3-Phosphoglycerate + H+, proton in the cytosol. GAP dehydrogenase (EC 1.2.1.9), encoded by ALDH11A3. Closed in the default model.
- Phosphoenolpyruvate + H+, proton + ADP → ATP + Pyruvate in the cytosol. Pyr kinase (EC 2.7.1.40), encoded by 4*(AT3G04050 or AT5G08570 or AT3G25960 or AT2G36580 or AT3G55650 or AT3G55810 or AT5G63680 or AT3G52990). Closed in the default model.
- ATP + Fructose 6-phosphate → Fructose 1,6-bisphosphate + H+, proton + ADP in the cytosol. 6-Phosphofructokinase (EC 2.7.1.11), encoded by PFK1 or PFK2 or PFK3 or PFK6 or PFK7. Closed in the default model.
- Fructose 6-phosphate + ATP → ADP + H+, proton + Fructose 1,6-bisphosphate in the chloroplast. 6-Phosphofructokinase (EC 2.7.1.11), encoded by PFK4 or PFK5. Closed in the default model.
- Glyceraldehyde 3-phosphate + Orthophosphate + NAD+ ⇌ H+, proton + 3-Phospho-D-glyceroyl phosphate + NADH in the chloroplast. GAP dehydrogenase (EC 1.2.1.12), encoded by 4*(GAPCP-1 or GAPCP-2).
- ADP + Phosphoenolpyruvate + H+, proton → ATP + Pyruvate in the chloroplast. Pyr kinase (EC 2.7.1.40), encoded by 4*(PKP-ALPHA) and 4*(PKP-BETA1 or PKp3). Closed in the default model.
- 3-Phosphoglycerate ⇌ 2-Phosphoglycerate in the chloroplast. PGA mutase (EC 5.4.2.1), encoded by AT1G22170 or PGM or iPGAM1.
- 2-Phosphoglycerate ⇌ H2O, water + Phosphoenolpyruvate in the chloroplast. Enolase (EC 4.2.1.11), encoded by 2*(ENO1 or LOS2).

Genes: ALDH11A3, PFK1, PFK2, PFK3, PFK6, PFK7, PFK4, PFK5, 4*, GAPCP-1, GAPCP-2, AT1G22170, PGM, iPGAM1, 2*, ENO1, LOS2, AT3G04050, AT5G08570, AT3G25960, AT2G36580, AT3G55650, AT3G55810, AT5G63680, AT3G52990, PKP-ALPHA, PKP-BETA1, PKp3